Porphyrin and chlorophyll metabolism in Lactobacillus johnsonii
Subsystem of Lactobacillus johnsonii strain W1 (Tjmoutinho/Lactobacillus), a genome-scale metabolic model of Lactobacillus johnsonii. It holds 15 reactions and 2 genes.
The model file names no subsystems; reactions are grouped by the subsystem or pathway that their identifiers have in BiGG, VMH, KEGG or MetaCyc, so a group may be only a fragment of its pathway.

reaction | equation | compartment | EC | gene rule | PMID
L-Glutamate:tRNA(Glu) ligase (AMP-forming) | ATP + L-Glutamate + tRNA-Glu => PPi + AMP + H+ + L-Glutamyl-tRNA-Glu | cytosol | 6.1.1.17, 6.1.1.24 | 33959_._153_._peg_._584 | -
Fe(II):oxygen oxidoreductase | 2 H2O + 4 fe3 => O2 + 4 H+ + 4 Fe2+ | cytosol | 1.16.3.1 | - | -
S-Adenosyl-L-methionine:uroporphyrin-III C-methyltransferase | Sirohydrochlorin + Fe2+ => 2 H+ + Siroheme | cytosol | 4.99.1.4 | - | -
ATP:cobinamide Cobeta-adenosyltransferase | ATP + H+ + Cobinamide => Triphosphate + Adenosyl cobinamide | cytosol | 2.5.1.17 | - | -
Adenosyl cobinamide kinase | ATP + Adenosyl cobinamide => ADP + H+ + Adenosyl cobinamide phosphate | cytosol | 2.7.1.156 | - | -
Adenosyl cobinamide phosphate guanyltransferase | GTP + Adenosyl cobinamide phosphate => PPi + H+ + Adenosylcobinamide-GDP | cytosol | 2.7.7.62 | - | -
Adenosylcobalamin 5'-phosphate synthase | alpha-Ribazole + Adenosylcobinamide-GDP => H+ + GMP + Calomide | cytosol | 2.7.8.26 | - | -
protoheme ferro-lyase (protoporphyrin-forming) | Heme + 2 H+ => Protoporphyrin + Fe2+ | cytosol | 4.99.1.1 | - | -
Protoporphyrinogen-IX:oxygen oxidoreductase | 6 H2O + 2 Protoporphyrin => 3 O2 + 2 ProtoporphyrinogenIX | cytosol | 1.3.3.4 | - | -
Coproporphyrinogen:oxygen oxidoreductase(decarboxylating) | 2 H2O + 2 CO2 + ProtoporphyrinogenIX => O2 + 2 H+ + CoproporphyrinogenIII | cytosol | 1.3.3.3 | - | -
Uroporphyrinogen-III carboxy-lyase | 4 CO2 + CoproporphyrinogenIII => 4 H+ + UroporphyrinogenIII | cytosol | 4.1.1.37 | - | -
S-Adenosyl-L-methionine:uroporphyrin-III C-methyltransferase | 2 S-Adenosyl-L-methionine + UroporphyrinogenIII => 2 S-Adenosyl-homocysteine + H+ + Precorrin 2 | cytosol | 2.1.1.107 | - | -
S-Adenosyl-L-methionine:uroporphyrin-III C-methyltransferase | NAD + Precorrin 2 => NADH + 2 H+ + Sirohydrochlorin | cytosol | 1.3.1.76 | - | -
Nicotinate-nucleotide:dimethylbenzimidazole phospho-D-ribosyltransferase | Nicotinate ribonucleotide + Dimethylbenzimidazole => H+ + Niacin + alpha-Ribazole 5'-phosphate | cytosol | 2.4.2.21 | - | -
alpha-ribazole 5-phosphate phosphatase | H2O + alpha-Ribazole 5'-phosphate => Phosphate + alpha-Ribazole | cytosol | 3.1.3.73 | 33959_._153_._peg_._1166 | -